One subsystem of Lreu_LR13 (Lactobacillus_reuteri_MM41A_GEM), a genome-scale metabolic model of Limosilactobacillus reuteri: 5 reactions and 9 genes.
The model file names no subsystems; reactions are grouped by the subsystem or pathway that their identifiers have in BiGG, VMH, KEGG or MetaCyc, so a group may be only a fragment of its pathway.

reaction | equation | compartment | EC | gene rule | PMID
Malic enzyme (NAD) | L-Malate + Nicotinamide adenine dinucleotide -> CO2 + Nicotinamide adenine dinucleotide - reduced + Pyruvate | cytosol | 1.1.1.38, 1.1.1.39 | DKZ24_07865 or DKZ24_07835 | -
Malic enzyme (NADP) | L-Malate + Nicotinamide adenine dinucleotide phosphate -> CO2 + Nicotinamide adenine dinucleotide phosphate - reduced + Pyruvate | cytosol | 1.1.1.40 | DKZ24_07835 | -
Inorganic diphosphatase | H2O + Diphosphate -> H+ + 2 Phosphate | cytosol | 3.6.1.1 | DKZ24_00605 or (DKZ24_06750 or b2744_missing or b4226_missing) | -
Inorganic triphosphatase | H2O + Inorganic triphosphate -> H+ + Phosphate + Diphosphate | cytosol | 3.6.1.25 | (DKZ24_06750 or b2744_missing) or (lp_0841_missing or DKZ24_06750 or DKZ24_02645) | -
phosphoenolpyruvate carboxykinase | ATP + Oxaloacetate -> ADP + CO2 + Phosphoenolpyruvate | cytosol | 4.1.1.49 | DKZ24_09340 | -

Subsystem: Anaplerotic Reactions